One subsystem of iPau21_Payne2021 (morganskim2/GEMCM_2026), a genome-scale metabolic model of Pseudomonas aeruginosa UCBPP-PA14: 17 reactions and 19 genes.

1. MBCOAi, EC 1.3.99.10, 1.3.99.3
   FAD + Isovaleryl-CoA -> FADH2 + Dimethylacryloyl-CoA  (default)
   Genes: gnyD
   Note: *JAB 06/23/14 - reaction direction checked; JAB 01/28/14 - reaction bounds appeared to be set opposite formula directionality

2. MCCC, EC 6.4.1.4
   ATP + H2CO3 + Dimethylacryloyl-CoA <-> ADP + Phosphate + H+ + 3-Methylglutaconyl-CoA  (default)
   Genes: gnyB and gnyA

3. MGCH, EC 4.2.1.18
   HMG-CoA <-> H2O + 3-Methylglutaconyl-CoA  (default)
   Genes: gnyH

4. 3 hydroxyisobutyrate dehydrogenase, EC 1.1.1.31, 1.1.1.35
   NAD + 3-Hydroxyisobutyrate <-> NADH + H+ + 3-Oxo-2-methylpropanoate  (default)
   Genes: mmsB or PA14_54670 or PA14_36270

5. ACOADH1, EC 1.3.8.7, 1.3.99.3
   FAD + 2-Methylbutyryl-CoA -> FADH2 + Tiglyl-CoA  (default)
   Genes: PA14_52900
   Note: *JAB 01/28/14 - reaction bounds appeared to be set opposite formula directionality

6. ECOAH9ir, EC 4.2.1.17
   2-methyl-3-hydroxy-butyryl-CoA <-> H2O + Tiglyl-CoA  (default)
   Genes: PA14_54660

7. HACD9, EC 1.1.1.178, 1.1.1.35
   NAD + 2-methyl-3-hydroxy-butyryl-CoA <-> NADH + H+ + 2-Methylacetoacetyl-CoA  (default)
   Genes: fabB

8. MACCOAT, EC 2.3.1.16, 2.3.1.9
   Acetyl-CoA + Propionyl-CoA <-> CoA + 2-Methylacetoacetyl-CoA  (default)
   Genes: PA14_42090

9. Leucine transaminase, EC 2.6.1.42, 2.6.1.6, 2.6.1.67
   2-Oxoglutarate + L-Leucine <-> L-Glutamate + 4MOP  (default)
   Genes: phhC or tyrB or ilvE

10. Isoleucine transaminase, EC 2.6.1.42
   2-Oxoglutarate + L-Isoleucine <-> L-Glutamate + 3MOP  (default)
   Genes: ilvE

11. Valine transaminase, EC 2.6.1.42, 2.6.1.6
   2-Oxoglutarate + L-Valine <-> L-Glutamate + 3-Methyl-2-oxobutanoate  (default)
   Genes: ilvE

12. 3-Methyl-2-oxopentanoate:lipoamide oxidoreductase(decarboxylating and acceptor-2-methylpropanoylating)
   H+ + Lipoamide + 3MOP -> CO2 + S-(2-Methylbutanoyl)-dihydrolipoamide  (default)
   Genes: bkdA1
   Note: *ASB 03/25/14 - tentative subsystem assignment

13. S-(2-Methylbutanoyl)-dihydrolipoamide, EC 2.3.1.168
   Dihydrolipoamide + 2-Methylbutyryl-CoA <-> CoA + S-(2-Methylbutanoyl)-dihydrolipoamide  (default)
   Genes: sucB

14. 3-methyl-2-oxobutanoate dehydrogenase (2-methylpropanoyl-transferring).
   H+ + 4MOP + Lipoamide -> CO2 + S-(3-Methylbutanoyl)-dihydrolipoamide  (default)
   Genes: bkdA1
   Note: *ASB 03/25/14 - tentative subsystem assignment

15. S-(3-Methylbutanoyl)-dihydrolipoamide, EC 2.3.1.168
   Dihydrolipoamide + Isovaleryl-CoA <-> CoA + S-(3-Methylbutanoyl)-dihydrolipoamide  (default)
   Genes: sucB

16. 2-aceto-2-hydroxybutanoate synthase, EC 2.2.1.6
   Pyruvate + H+ + 2-Oxobutyrate -> CO2 + 2-Aceto-2-hydroxybutanoate  (default)
   Genes: ilvH and ilvI

17. acyl-CoA dehydrogenase (2-methylbutnoyl-CoA), EC 1.3.99.2
   O2 + 2 2-Methylbutyryl-CoA -> 2 H2O + 2 Tiglyl-CoA  (default)
   Genes: PA14_66350

Genes: gnyD, mmsB, PA14_54670, PA14_36270, PA14_52900, fabB, phhC, tyrB, ilvE, gnyB, gnyA, ilvH, ilvI, PA14_54660, sucB, PA14_42090, gnyH, bkdA1, PA14_66350

Subsystem: Valine, leucine and isoleucine degradation